One subsystem of KBase model GCF_000316625.1, a genome-scale metabolic model of Nostoc sp. PCC 7107: 7 reactions and 8 genes.
The model file names no subsystems; reactions are grouped by the subsystem or pathway that their identifiers have in BiGG, VMH, KEGG or MetaCyc, so a group may be only a fragment of its pathway.

1. pyridoxine 5'-phosphate synthase, EC 2.6.99.2
   1-deoxy-D-xylulose5-phosphate + 3-Amino-2-oxopropyl phosphate => 2 H2O + Phosphate + H+ + Pyridoxine phosphate  (cytosol)
   Genes: NOS7107_RS03375

2. Pyridoxine 5-phosphate:oxygen oxidoreductase (deaminating), EC 1.4.3.5
   O2 + Pyridoxine phosphate => Pyridoxal phosphate + H2O2  (cytosol)
   Genes: NOS7107_RS11520 and NOS7107_RS10825 and NOS7107_RS13695

3. D-erythrose 4-phosphate:NAD+ oxidoreductase, EC 1.2.1.72
   H2O + NAD + D-Erythrose4-phosphate => NADH + 2 H+ + 4-Phosphoerythronate  (cytosol)
   Genes: NOS7107_RS22115

4. Pyridoxamine-5'-phosphate:oxygen oxidoreductase (deaminating), EC 1.4.3.5
   H2O + O2 + Pyridoxamine phosphate => NH3 + Pyridoxal phosphate + H2O2  (cytosol)
   Genes: NOS7107_RS11520 and NOS7107_RS10825 and NOS7107_RS13695

5. NAD-dependent threonine 4-phosphate dehydrogenase, EC 1.1.1.262
   NAD + 4-(Phosphonooxy)-threonine <=> NADH + H+ + 2-Amino-3-oxo-4-phosphonooxybutyrate  (cytosol)
   Genes: NOS7107_RS16295

6. O-Phospho-4-hydroxy-L-threonine phospho-lyase (adding water), EC 4.2.3.1
   H2O + 4-(Phosphonooxy)-threonine => Phosphate + 4-Hydroxy-L-threonine  (cytosol)
   Genes: NOS7107_RS00600 and NOS7107_RS16085

7. Pyridoxal 5-phosphate synthase
   L-Glutamine + Glyceraldehyde3-phosphate + D-Ribulose5-phosphate => 3 H2O + Phosphate + Pyridoxal phosphate + L-Glutamate + H+  (cytosol)

Subsystem: Vitamin B6 metabolism